CoA synthesis in Lactobacillus ruminis ATCC 25644
Subsystem of AGORA2 Lactobacillus ruminis ATCC 25644, a genome-scale metabolic model of Lactobacillus ruminis ATCC 25644, version 2.01. It holds 8 reactions and 6 genes.
Reactions are grouped by the subsystem they have in other AGORA2 strains.

reaction | equation | compartment | EC | gene rule | PMID
ACPS1: acyl-carrier protein synthase | apoprotein + CoA => acyl carrier protein + H+ + adenosine 3,5-bismonophosphate(4-) | cytoplasm | 2.7.8.7 | 525362.3.peg.1993 | -
PNTK: Pantothenate Kinase | ATP + (R)-Pantothenate => D-4-Phosphopantothenate + ADP + H+ | cytoplasm | 2.7.1.33 | 525362.3.292_7.peg | -
PPNCL3: Phosphopantothenate-Cysteine Ligase | D-4-Phosphopantothenate + ATP + L-cysteine => N-((R)-4-Phosphopantothenoyl)-L-cysteine + AMP + H+ + Diphosphate | cytoplasm | 6.3.2.-, 6.3.2.5 | 525362.3.peg.1502 | -
PPCDC: Phosphopantothenoylcysteine Decarboxylase | N-((R)-4-Phosphopantothenoyl)-L-cysteine + H+ => CO2 + Pantetheine 4-phosphate | cytoplasm | 4.1.1.36 | 525362.3.1502.peg | -
PTPAT: Phosphopantetheine Adenylyltransferase (Ec 2.7.7.3) | ATP + H+ + Pantetheine 4-phosphate => Dephospho-CoA + Diphosphate | cytoplasm | - | 525362.3.1457_15.peg | -
DPCOAK: Dephospho Coenzyme A Kinase | ATP + Dephospho-CoA => ADP + CoA + H+ | cytoplasm | 2.7.1.24 | 525362.3.1162_12.peg | -
r0578: ATP:Pantothenate 4-Phosphotransferase | ATP + pantetheine <=> ADP + H+ + Pantetheine 4-phosphate | cytoplasm | 2.7.1.33 | 525362.3.292_7.peg | -
r0671: (R)-4-Phosphopantothenate:L-Cysteine Ligase Ec:6.3.2.5 | D-4-Phosphopantothenate + CTP + L-cysteine => N-((R)-4-Phosphopantothenoyl)-L-cysteine + CMP + H+ + Diphosphate | cytoplasm | 6.3.2.5 | 525362.3.1502.peg | -